Cardiolipin Biosynthesis CL(i-13:0/i-21:0/i-22:0/a-15:0) (SMP0060132, PW061080)

Organism: Homo sapiens
Category: Disease

Summary:
Cardiolipin (CL) is an important component of the inner mitochondrial membrane where it constitutes about 20% of the total lipid composition. It is essential for the optimal function of numerous enzymes that are involved in mitochondrial energy metabolism. (Wikipedia) Cardiolipin biosynthesis occurs mainly in the mitochondria, but there also exists an alternative synthesis route for CDP-diacylglycerol that takes place in the endoplasmic reticulum. This second route may supplement this pathway. All membrane-localized enzymes are coloured dark green in the image. First, dihydroxyacetone phosphate (or glycerone phosphate) from glycolysis is used by the cytosolic enzyme glycerol-3-phosphate dehydrogenase [NAD(+)] to synthesize sn-glycerol 3-phosphate. Second, the mitochondrial outer membrane enzyme glycerol-3-phosphate acyltransferase esterifies an acyl-group to the sn-1 position of sn-glycerol 3-phosphate to form 1-acyl-sn-glycerol 3-phosphate (lysophosphatidic acid or LPA). Third, the enzyme 1-acyl-sn-glycerol-3-phosphate acyltransferase converts LPA into phosphatidic acid (PA or 1,2-diacyl-sn-glycerol 3-phosphate) by esterifying an acyl-group to the sn-2 position of the glycerol backbone. PA is then transferred to the inner mitochondrial membrane to continue cardiolipin synthesis. Fourth, magnesium-dependent phosphatidate cytidylyltransferase catalyzes the conversion of PA into CDP-diacylglycerol. Fifth, CDP-diacylglycerol--glycerol-3-phosphate 3-phosphatidyltransferase synthesizes phosphatidylglycerophosphate (PGP). Sixth, phosphatidylglycerophosphatase and protein-tyrosine phosphatase dephosphorylates PGP to form phosphatidylglycerol (PG). Last, cardiolipin synthase catalyzes the synthesis of cardiolipin by transferring a phosphatidyl group from a second CDP-diacylglycerol to PG. It requires a divalent metal cation cofactor. Newly synthesized cardiolipins undergo remodeling, a process carried out by the enzyme tafazzin. A mutated tafazzin gene disrupts this post-synthetic remodeling and causes Barth syndrome (BTHS), an X-linked human disease (PMID: 16973164). BTHS patients seem to lack acyl specificity and consequently, many potential cardiolipin species can exist (PMID: 16226238).

Reactions and transport:
1. NADH + Dihydroxyacetone phosphate + Hydrogen Ion => NAD + Glycerol 3-phosphate; enzyme: Glycerol-3-phosphate dehydrogenase [NAD(+)], cytoplasmic (GPD1)
2. Isotridecanoyl-CoA + Glycerol 3-phosphate => Coenzyme A + LPA(i-13:0/0:0); enzyme: Glycerol-3-phosphate acyltransferase 1, mitochondrial (GPAM)
3. LPA(i-13:0/0:0) + Isoheneicosanoyl-CoA => Coenzyme A + PA(i-13:0/i-21:0); enzyme: 1-acyl-sn-glycerol-3-phosphate acyltransferase epsilon (AGPAT5)
4. Cytidine triphosphate + PA(i-13:0/i-21:0) => CDP-DG(i-13:0/i-21:0) + Pyrophosphate; enzyme: Phosphatidate cytidylyltransferase 2 (CDS2); EC 2.7.7.41
5. CDP-DG(i-13:0/i-21:0) + Glycerol 3-phosphate => Cytidine monophosphate + PGP(i-13:0/i-21:0); enzyme: CDP-diacylglycerol--glycerol-3-phosphate 3-phosphatidyltransferase, mitochondrial (PGS1); EC 2.7.8.5
6. PGP(i-13:0/i-21:0) + Water => PG(i-13:0/i-21:0) + Phosphate; enzyme: Phosphatidylglycerophosphatase and protein-tyrosine phosphatase 1 (PTPMT1)
7. PG(i-13:0/i-21:0) + CDP-DG(i-22:0/a-15:0) => Cytidine monophosphate + CL(i-13:0/i-21:0/i-22:0/a-15:0); enzyme: Cardiolipin synthase (CRLS1)

Linked pathways:
Glycolysis via Dihydroxyacetone phosphate

Proteins:
Phosphatidate cytidylyltransferase 2 (CDS2, O95674); Cardiolipin synthase (CRLS1, Q9UJA2); CDP-diacylglycerol--glycerol-3-phosphate 3-phosphatidyltransferase, mitochondrial (PGS1, Q32NB8); Glycerol-3-phosphate acyltransferase 1, mitochondrial (GPAM, Q9HCL2); Glycerol-3-phosphate dehydrogenase [NAD(+)], cytoplasmic (GPD1, P21695); Phosphatidylglycerophosphatase and protein-tyrosine phosphatase 1 (PTPMT1, Q8WUK0); 1-acyl-sn-glycerol-3-phosphate acyltransferase epsilon (AGPAT5, Q9NUQ2)

Metabolites:
CDP-DG(i-13:0/i-21:0); CDP-DG(i-22:0/a-15:0); CL(i-13:0/i-21:0/i-22:0/a-15:0); Coenzyme A; Cytidine monophosphate; Cytidine triphosphate; Dihydroxyacetone phosphate; Glycerol 3-phosphate; Hydrogen Ion; Isoheneicosanoyl-CoA; Isotridecanoyl-CoA; LPA(i-13:0/0:0); NAD; NADH; PA(i-13:0/i-21:0); PG(i-13:0/i-21:0); PGP(i-13:0/i-21:0); Phosphate; Pyrophosphate; Water

References:
PMID 16678169, PMID 21173190, PMID 22409430, PMID 18238778, PMID 16460752, PMID 24549054, PMID 7772607, PMID 14702039, PMID 17974005